glycerol degradation I in an organism or community that the file does not name
Subsystem of bin_126 (David-Lee86/min-com-choc), a genome-scale metabolic model of an organism or community that the file does not name. It holds 3 reactions and 2 genes.

reaction | equation | compartment | EC | gene rule | PMID
glycerol transport in/out via diffusion reversible | glycerol [extracellular] => glycerol [cytosol] | several | - | - | -
ATP:glycerol 3-phosphotransferase | glycerol + ATP => H+ + sn-glycerol 3-phosphate + ADP | cytosol | - | bin_126_contig2_1366153_1367394_- | -
DL-glycerol 3-phosphate oxidase (misleading) | an electron-transfer quinone + sn-glycerol 3-phosphate => an electron-transfer quinol + glycerone phosphate | cytosol | - | bin_126_contig2_1368551_1369954_- | -

Genes: bin_126_contig2_1368551_1369954_-, bin_126_contig2_1366153_1367394_-